Treponema_bryantii_NK4A124_[TrebryNK4A124_FD] (thh32/MiMiC2): trehalose biosynthesis IV
Organism: Treponema bryantii NK4A124
3 reactions and 1 gene.

1. Maltose alpha-D-glucosylmutase, EC 5.4.99.16
   Maltose <-> TRHL  (cytosol)
   Genes: scaffold00010_56816_58363
   KEGG R01557, R06218; MetaNetX MNXR101757

2. Maltose alpha-D-glucosylmutase, EC 5.4.99.16
   alpha-Maltose <-> TRHL  (cytosol)
   Genes: scaffold00010_56816_58363

3. Maltose alpha-D-glucosylmutase, EC 5.4.99.16
   beta-Maltose <-> TRHL  (cytosol)
   Genes: scaffold00010_56816_58363